Lipids in an organism or community that the file does not name
Subsystem of SRR9206127.asm1 (Gibbons-Lab/2021_microbiome_course_data), a genome-scale metabolic model of an organism or community that the file does not name. It holds 5 reactions and 6 genes.
The model file names no subsystems; reactions are grouped by the subsystem or pathway that their identifiers have in BiGG, VMH, KEGG or MetaCyc, so a group may be only a fragment of its pathway.

reaction | equation | compartment | EC | gene rule | PMID
ACACT5r_1: Acetyl CoA C acyltransferase  decanoyl CoA | Acetyl-CoA + Decanoyl CoA <=> 3-Oxododecanoyl-CoA + CoA | cytosol | 2.3.1.16 | - | -
ACOAD20: Acyl CoA dehydrogenase  2 methylbutnoyl CoA | 2 2-Methylbutanoyl-CoA + O2 => 2 Trans-2-Methylbut-2-enoyl-CoA + 2 H2O | cytosol | 1.3.99.2 | k141_59_154 | -
ACOAD4_1: Acyl CoA dehydrogenase  decanoyl CoA | Decanoyl CoA + NAD+ <=> Trans-Dec-2-enoyl-CoA + H+ + NADH | cytosol | 1.3.99.3 | k141_59_154 | -
ACOAD7: Acyl-CoA dehydrogenase (hexadecanoyl-CoA) | NAD+ + Palmitoyl-CoA (n-C16:0CoA) <=> H+ + Trans-Hexadec-2-enoyl-CoA + NADH | cytosol | - | k141_59_154 | -
KAS2: B-ketoacyl synthetase (n-C14:0) | Acetyl-CoA + 17 H+ + 6 Malonyl CoA + 12 NADPH => 6 CO2 + 7 CoA + 5 H2O + 12 NADP+ + Tetradecanoate (n-C14:0) | cytosol | 2.3.1.41 | (k141_15_8 and k141_32_33 and k141_49_57 and k141_60_128) or (k141_15_8 and k141_32_33 and k141_49_57 and k141_60_128 and k141_64_90) | -

Genes: k141_59_154, k141_15_8, k141_32_33, k141_49_57, k141_60_128, k141_64_90